Transport in Lactiplantibacillus plantarum
Subsystem of Lactobacillus plantarum strain DSM 20246 (Tjmoutinho/Lactobacillus), a genome-scale metabolic model of Lactiplantibacillus plantarum. It holds 107 reactions and 112 genes.
The model file names no subsystems; reactions are grouped by the subsystem or pathway that their identifiers have in BiGG, VMH, KEGG or MetaCyc, so a group may be only a fragment of its pathway.

1. hydrogenase (ubiquinone-8: 2 protons), EC 1.18.99.1
   2 H+ [cytosol] + H2 [cytosol] + Ubiquinone-8 [cytosol] => 2 H+ [extracellular] + Ubiquinol-8 [cytosol]
   Genes: 1590_._346_._peg_._1562

2. L-methionine R-oxide transport via ABC system
   H2O [cytosol] + ATP [cytosol] + L-methionine R-oxide [extracellular] => ADP [cytosol] + Phosphate [cytosol] + H+ [cytosol] + L-methionine R-oxide [cytosol]
   Genes: (1590_._346_._peg_._2144 or 1590_._346_._peg_._2501 or 1590_._346_._peg_._272) and (1590_._346_._peg_._2145 or 1590_._346_._peg_._2503 or 1590_._346_._peg_._271)

3. Lead (Pb+2) ABC transporter
   H2O [cytosol] + ATP [cytosol] + Pb [cytosol] => ADP [cytosol] + Phosphate [cytosol] + H+ [cytosol] + Pb [extracellular]
   Genes: 1590_._346_._peg_._1658 or 1590_._346_._peg_._1916 or 1590_._346_._peg_._2569

4. glycine transport in/out via proton symport, EC 2.A.3.1.-
   Glycine [extracellular] + H+ [extracellular] <=> Glycine [cytosol] + H+ [cytosol]
   Genes: 1590_._346_._peg_._2045 or 1590_._346_._peg_._2549 or 1590_._346_._peg_._335

5. oligopeptide-transporting ATPase, EC 3.6.3.23, 3.A.1.5.-
   H2O [cytosol] + ATP [cytosol] + L-alanylglycine [extracellular] => ADP [cytosol] + Phosphate [cytosol] + H+ [cytosol] + L-alanylglycine [cytosol]
   Genes: 1590_._346_._peg_._1033 or 1590_._346_._peg_._1031 or 1590_._346_._peg_._1032 or (1590_._346_._peg_._1029 or 1590_._346_._peg_._1173 or 1590_._346_._peg_._2380 or 1590_._346_._peg_._2381 or 1590_._346_._peg_._2925 or 1590_._346_._peg_._2946 or 1590_._346_._peg_._3007)

6. Dipeptide transport via ABC system (ala-thr), EC 3.A.1.5.-
   H2O [cytosol] + ATP [cytosol] + ala-L-Thr-L [extracellular] => ADP [cytosol] + Phosphate [cytosol] + H+ [cytosol] + ala-L-Thr-L [cytosol]
   Genes: 1590_._346_._peg_._1033 or 1590_._346_._peg_._1031 or 1590_._346_._peg_._1032 or (1590_._346_._peg_._1029 or 1590_._346_._peg_._1173 or 1590_._346_._peg_._2380 or 1590_._346_._peg_._2381 or 1590_._346_._peg_._2925 or 1590_._346_._peg_._2946 or 1590_._346_._peg_._3007)

7. Dipeptide transport via ABC system (ala-glu), EC 3.A.1.5.-
   H2O [cytosol] + ATP [cytosol] + ala-L-glu-L [extracellular] => ADP [cytosol] + Phosphate [cytosol] + H+ [cytosol] + ala-L-glu-L [cytosol]
   Genes: 1590_._346_._peg_._1033 or 1590_._346_._peg_._1031 or 1590_._346_._peg_._1032 or (1590_._346_._peg_._1029 or 1590_._346_._peg_._1173 or 1590_._346_._peg_._2380 or 1590_._346_._peg_._2381 or 1590_._346_._peg_._2925 or 1590_._346_._peg_._2946 or 1590_._346_._peg_._3007)

8. salicin transport via PEP:Pyr PTS
   Phosphoenolpyruvate [cytosol] + Salicin [extracellular] <=> Pyruvate [cytosol] + Salicin-6P [cytosol]
   Genes: (1590_._346_._peg_._1355 or 1590_._346_._peg_._1988 or 1590_._346_._peg_._2683 or 1590_._346_._peg_._2696) and (1590_._346_._peg_._1355 or 1590_._346_._peg_._1988 or 1590_._346_._peg_._2683 or 1590_._346_._peg_._2696) and (1590_._346_._peg_._1355 or 1590_._346_._peg_._1988 or 1590_._346_._peg_._2683 or 1590_._346_._peg_._2696 or 1590_._346_._peg_._3162) and 1590_._346_._peg_._1039

9. D-glucosamine transport via PEP:Pyr PTS
   Phosphoenolpyruvate [cytosol] + GLUM [extracellular] <=> Pyruvate [cytosol] + D-Glucosamine phosphate [cytosol]
   Genes: 1590_._346_._peg_._1039

10. D-fructose transport via PEP:Pyr PTS
   Phosphoenolpyruvate [cytosol] + D-Fructose [extracellular] <=> Pyruvate [cytosol] + D-fructose-1-phosphate [cytosol]
   Genes: (1590_._346_._peg_._2687 or 1590_._346_._peg_._581) and (1590_._346_._peg_._2687 or 1590_._346_._peg_._581) and 1590_._346_._peg_._1039 and 1590_._346_._peg_._581

11. mannitol transport via PEP:Pyr PTS
   Phosphoenolpyruvate [cytosol] + D-Mannitol [extracellular] <=> Pyruvate [cytosol] + D-mannitol-1-phosphate [cytosol]
   Genes: 1590_._346_._peg_._1039 and 1590_._346_._peg_._2410 and 1590_._346_._peg_._2410 and 1590_._346_._peg_._2412

12. maltose transport via PEP:Pyr PTS
   Phosphoenolpyruvate [cytosol] + Maltose [extracellular] <=> Pyruvate [cytosol] + maltose-6-phosphate [cytosol]
   Genes: 1590_._346_._peg_._1039

13. sucrose transport via PEP:Pyr PTS
   Phosphoenolpyruvate [cytosol] + Sucrose [extracellular] <=> Pyruvate [cytosol] + 6-Phosphosucrose [cytosol]
   Genes: (1590_._346_._peg_._2369 or 1590_._346_._peg_._903) and (1590_._346_._peg_._2369 or 1590_._346_._peg_._903) and 1590_._346_._peg_._1039

14. Galactitol transport via PEP:Pyr PTS
   Phosphoenolpyruvate [cytosol] + Dulcose [extracellular] <=> Pyruvate [cytosol] + Galactitol 1-phosphate [cytosol]
   Genes: 1590_._346_._peg_._1039 and 1590_._346_._peg_._2713 and 1590_._346_._peg_._2714

15. N-Acetyl-D-glucosamine transport via PEP:Pyr PTS
   Phosphoenolpyruvate [cytosol] + N-Acetyl-D-glucosamine [extracellular] <=> Pyruvate [cytosol] + N-Acetyl-D-glucosamine 6-phosphate [cytosol]
   Genes: (1590_._346_._peg_._1842 or 1590_._346_._peg_._2244) and (1590_._346_._peg_._1842 or 1590_._346_._peg_._2244) and 1590_._346_._peg_._1039

16. arbutin transport via PEP:Pyr PTS
   Phosphoenolpyruvate [cytosol] + Ursin [extracellular] <=> Pyruvate [cytosol] + Arbutin-6P [cytosol]
   Genes: (1590_._346_._peg_._1355 or 1590_._346_._peg_._1988 or 1590_._346_._peg_._2683 or 1590_._346_._peg_._2696) and (1590_._346_._peg_._1355 or 1590_._346_._peg_._1988 or 1590_._346_._peg_._2683 or 1590_._346_._peg_._2696) and (1590_._346_._peg_._1355 or 1590_._346_._peg_._1988 or 1590_._346_._peg_._2683 or 1590_._346_._peg_._2696 or 1590_._346_._peg_._3162) and 1590_._346_._peg_._1039

17. D-sorbitol transport via PEP:Pyr PTS
   Phosphoenolpyruvate [cytosol] + Sorbitol [extracellular] <=> Pyruvate [cytosol] + Sorbitol 6-phosphate [cytosol]
   Genes: 1590_._346_._peg_._1039 and 1590_._346_._peg_._2896 and 1590_._346_._peg_._2898

18. D-mannose transport via PEP:Pyr PTS
   Phosphoenolpyruvate [cytosol] + D-Mannose [extracellular] <=> Pyruvate [cytosol] + D-mannose-6-phosphate [cytosol]
   Genes: 1590_._346_._peg_._794 or ((1590_._346_._peg_._792 or 1590_._346_._peg_._797 or 1590_._346_._peg_._798) and (1590_._346_._peg_._792 or 1590_._346_._peg_._797 or 1590_._346_._peg_._798) and 1590_._346_._peg_._1039 and 1590_._346_._peg_._793)

19. D-glucose transport via PEP:Pyr PTS
   D-Glucose [extracellular] + Phosphoenolpyruvate [cytosol] <=> Pyruvate [cytosol] + D-glucose-6-phosphate [cytosol]
   Genes: 1590_._346_._peg_._1039

20. trehalose transport via PEP:Pyr PTS
   Phosphoenolpyruvate [cytosol] + TRHL [extracellular] <=> Pyruvate [cytosol] + Trehalose 6-phosphate [cytosol]
   Genes: (1590_._346_._peg_._2431 or 1590_._346_._peg_._2432 or 1590_._346_._peg_._921) and (1590_._346_._peg_._2431 or 1590_._346_._peg_._2432 or 1590_._346_._peg_._921) and 1590_._346_._peg_._1039

21. cellobiose transport via PEP:Pyr PTS
   Phosphoenolpyruvate [cytosol] + CELB [extracellular] <=> Pyruvate [cytosol] + cellobiose 6-phoshate [cytosol]
   Genes: ((1590_._346_._peg_._1585 or 1590_._346_._peg_._1878 or 1590_._346_._peg_._2448 or 1590_._346_._peg_._2678 or 1590_._346_._peg_._3163 or 1590_._346_._peg_._678 or 1590_._346_._peg_._681) and (1590_._346_._peg_._2871 or 1590_._346_._peg_._3161)) or (1590_._346_._peg_._1877 or 1590_._346_._peg_._2872 or 1590_._346_._peg_._3162)

22. Cadmium-translocating P-type ATPase, EC 3.6.3.3, 3.6.3.46, 3.A.3.-.-
   H2O [cytosol] + ATP [cytosol] + Cd2+ [cytosol] => ADP [cytosol] + Phosphate [cytosol] + H+ [cytosol] + Cd2+ [extracellular]
   Genes: 1590_._346_._peg_._1658 or 1590_._346_._peg_._1916 or 1590_._346_._peg_._2569

23. ATP phosphohydrolase (glycerol-3-phosphate-importing), EC 3.6.3.20, 7.6.2.j
   H2O [cytosol] + ATP [cytosol] + Glycerol-3-phosphate [extracellular] => ADP [cytosol] + Phosphate [cytosol] + H+ [cytosol] + Glycerol-3-phosphate [cytosol]
   Genes: 1590_._346_._peg_._3052 or 1590_._346_._peg_._3051

24. H2Ot5
   H2O [cytosol] => H2O [extracellular]

25. Na+/glutamate symport
   L-Glutamate [extracellular] + Na+ [extracellular] <=> L-Glutamate [cytosol] + Na+ [cytosol]
   Genes: 1590_._346_._peg_._1254

26. L-arabinose transport via proton symport
   H+ [extracellular] + L-Arabinose [extracellular] <=> H+ [cytosol] + L-Arabinose [cytosol]
   Genes: 1590_._346_._peg_._2723

27. oligopeptide-transporting ATPase, EC 3.6.3.23, 3.A.1.5.-
   H2O [cytosol] + ATP [cytosol] + Cys-Gly [extracellular] => ADP [cytosol] + Phosphate [cytosol] + H+ [cytosol] + Cys-Gly [cytosol]
   Genes: 1590_._346_._peg_._1033 or 1590_._346_._peg_._1031 or 1590_._346_._peg_._1032 or (1590_._346_._peg_._1029 or 1590_._346_._peg_._1173 or 1590_._346_._peg_._2380 or 1590_._346_._peg_._2381 or 1590_._346_._peg_._2925 or 1590_._346_._peg_._2946 or 1590_._346_._peg_._3007)

28. D-gluconate transport via proton symport, reversible
   H+ [extracellular] + GLCN [extracellular] <=> H+ [cytosol] + GLCN [cytosol]
   Genes: 1590_._346_._peg_._1018

29. Ammonia transport via diffusion
   NH3 [extracellular] <=> NH3 [cytosol]
   Genes: 1590_._346_._peg_._2513

30. iron (II) transport via ABC system
   H2O [cytosol] + ATP [cytosol] + Fe2+ [extracellular] => ADP [cytosol] + Phosphate [cytosol] + H+ [cytosol] + Fe2+ [cytosol]
   Genes: 1590_._346_._peg_._44

31. oligopeptide-transporting ATPase, EC 3.6.3.23, 3.A.1.5.-
   H2O [cytosol] + ATP [cytosol] + Gly-Met [extracellular] => ADP [cytosol] + Phosphate [cytosol] + H+ [cytosol] + Gly-Met [cytosol]
   Genes: 1590_._346_._peg_._1033 or 1590_._346_._peg_._1031 or 1590_._346_._peg_._1032 or (1590_._346_._peg_._1029 or 1590_._346_._peg_._1173 or 1590_._346_._peg_._2380 or 1590_._346_._peg_._2381 or 1590_._346_._peg_._2925 or 1590_._346_._peg_._2946 or 1590_._346_._peg_._3007)

32. phosphate-transporting ATPase, EC 3.6.3.27, 3.A.1.7.-, 7.3.2.1
   H2O [cytosol] + ATP [cytosol] + Phosphate [extracellular] <=> ADP [cytosol] + 2 Phosphate [cytosol] + H+ [cytosol]
   Genes: (1590_._346_._peg_._875 or 1590_._346_._peg_._885) and (1590_._346_._peg_._888 or 1590_._346_._peg_._889) and 1590_._346_._peg_._886 and 1590_._346_._peg_._887

33. nonpolar-amino-acid-transporting ATPase, EC 3.6.3.22
   H2O [cytosol] + ATP [cytosol] + L-Methionine [extracellular] => ADP [cytosol] + Phosphate [cytosol] + L-Methionine [cytosol] + H+ [cytosol]
   Genes: (1590_._346_._peg_._2144 or 1590_._346_._peg_._2501 or 1590_._346_._peg_._272) and (1590_._346_._peg_._2145 or 1590_._346_._peg_._2503 or 1590_._346_._peg_._271)

34. cytochrome oxidase bo3 (ubiquinol-8: 2.5 protons)
   0.5 O2 [cytosol] + 2.5 H+ [cytosol] + Ubiquinol-8 [cytosol] => H2O [cytosol] + 2.5 H+ [extracellular] + Ubiquinone-8 [cytosol]
   Genes: 1590_._346_._peg_._1562 and 1590_._346_._peg_._1563

35. Choline ABC transport
   H2O [cytosol] + ATP [cytosol] + Choline sulfate [extracellular] => ADP [cytosol] + Phosphate [cytosol] + H+ [cytosol] + Choline sulfate [cytosol]
   Genes: 1590_._346_._peg_._144

36. zinc transport via ABC system, EC 3.A.1.15.-, 7.2.2.s
   H2O [cytosol] + ATP [cytosol] + Zn2+ [extracellular] => ADP [cytosol] + Phosphate [cytosol] + Zn2+ [cytosol] + H+ [cytosol]
   Genes: 1590_._346_._peg_._704

37. choline transport via ABC system
   H2O [cytosol] + ATP [cytosol] + Choline [extracellular] => ADP [cytosol] + Phosphate [cytosol] + H+ [cytosol] + Choline [cytosol]
   Genes: 1590_._346_._peg_._144

38. oligopeptide-transporting ATPase, EC 3.6.3.23, 3.A.1.5.-
   H2O [cytosol] + ATP [cytosol] + ala-L-asp-L [extracellular] => ADP [cytosol] + Phosphate [cytosol] + H+ [cytosol] + ala-L-asp-L [cytosol]
   Genes: 1590_._346_._peg_._1033 or 1590_._346_._peg_._1031 or 1590_._346_._peg_._1032 or (1590_._346_._peg_._1029 or 1590_._346_._peg_._1173 or 1590_._346_._peg_._2380 or 1590_._346_._peg_._2381 or 1590_._346_._peg_._2925 or 1590_._346_._peg_._2946 or 1590_._346_._peg_._3007)

39. Gly-Phe ABC transporters, EC 3.A.1.5.-
   H2O [cytosol] + ATP [cytosol] + Gly-Phe [extracellular] => ADP [cytosol] + Phosphate [cytosol] + H+ [cytosol] + Gly-Phe [cytosol]
   Genes: 1590_._346_._peg_._1033 or 1590_._346_._peg_._1031 or 1590_._346_._peg_._1032 or (1590_._346_._peg_._1029 or 1590_._346_._peg_._1173 or 1590_._346_._peg_._2380 or 1590_._346_._peg_._2381 or 1590_._346_._peg_._2925 or 1590_._346_._peg_._2946 or 1590_._346_._peg_._3007)

40. D-serine transport via proton symport, EC 2.A.3.1.-
   H+ [extracellular] + D-Serine [extracellular] <=> H+ [cytosol] + D-Serine [cytosol]
   Genes: 1590_._346_._peg_._2045 or 1590_._346_._peg_._2549 or 1590_._346_._peg_._335

41. SERt2, EC 2.A.42.-.-
   L-Serine [extracellular] + H+ [extracellular] <=> L-Serine [cytosol] + H+ [cytosol]
   Genes: (1590_._346_._peg_._2045 or 1590_._346_._peg_._2549 or 1590_._346_._peg_._335) or 1590_._346_._peg_._722

42. D-xylose transport in via proton symport
   H+ [extracellular] + Xylose [extracellular] <=> H+ [cytosol] + Xylose [cytosol]
   Genes: 1590_._346_._peg_._2723 or (1590_._346_._peg_._1437 or 1590_._346_._peg_._2492)

43. ferrichrome transport via ABC system
   H2O [cytosol] + ATP [cytosol] + Ferrichrome [extracellular] => ADP [cytosol] + Phosphate [cytosol] + H+ [cytosol] + Ferrichrome [cytosol]
   Genes: 1590_._346_._peg_._1961

44. D-methionine transport via ABC system, EC 7.4.2.j
   H2O [cytosol] + ATP [cytosol] + D-Methionine [extracellular] => ADP [cytosol] + Phosphate [cytosol] + H+ [cytosol] + D-Methionine [cytosol]
   Genes: (1590_._346_._peg_._2144 or 1590_._346_._peg_._2501 or 1590_._346_._peg_._272) and (1590_._346_._peg_._2145 or 1590_._346_._peg_._2503 or 1590_._346_._peg_._271)

45. Butyro-betaine ABC transport
   H2O [cytosol] + ATP [cytosol] + Butyro-betaine [extracellular] => ADP [cytosol] + Phosphate [cytosol] + H+ [cytosol] + Butyro-betaine [cytosol]
   Genes: 1590_._346_._peg_._2528 and 1590_._346_._peg_._2528 and 1590_._346_._peg_._2529

46. Gly-Cys ABC transporters, EC 3.A.1.5.-
   H2O [cytosol] + ATP [cytosol] + Gly-Cys [extracellular] => ADP [cytosol] + Phosphate [cytosol] + H+ [cytosol] + Gly-Cys [cytosol]
   Genes: 1590_._346_._peg_._1033 or 1590_._346_._peg_._1031 or 1590_._346_._peg_._1032 or (1590_._346_._peg_._1029 or 1590_._346_._peg_._1173 or 1590_._346_._peg_._2380 or 1590_._346_._peg_._2381 or 1590_._346_._peg_._2925 or 1590_._346_._peg_._2946 or 1590_._346_._peg_._3007)

47. Xanthine ion-coupled transport, EC 2.A.40.-.-
   H+ [extracellular] + XAN [extracellular] <=> H+ [cytosol] + XAN [cytosol]
   Genes: 1590_._346_._peg_._2808

48. oligopeptide-transporting ATPase, EC 3.6.3.23, 3.A.1.5.-
   H2O [cytosol] + ATP [cytosol] + Gly-Gln [extracellular] => ADP [cytosol] + Phosphate [cytosol] + H+ [cytosol] + Gly-Gln [cytosol]
   Genes: 1590_._346_._peg_._1033 or 1590_._346_._peg_._1031 or 1590_._346_._peg_._1032 or (1590_._346_._peg_._1029 or 1590_._346_._peg_._1173 or 1590_._346_._peg_._2380 or 1590_._346_._peg_._2381 or 1590_._346_._peg_._2925 or 1590_._346_._peg_._2946 or 1590_._346_._peg_._3007)

49. allantoin transport in via proton symport
   H+ [extracellular] + Allantoin [extracellular] <=> H+ [cytosol] + Allantoin [cytosol]
   Genes: 1590_._346_._peg_._2577

50. riboflavin transport in via proton symport
   H+ [extracellular] + Riboflavin [extracellular] <=> H+ [cytosol] + Riboflavin [cytosol]
   Genes: 1590_._346_._peg_._397

51. D-alanine transport via proton symport, EC 2.A.3.1.-
   H+ [extracellular] + D-Alanine [extracellular] <=> H+ [cytosol] + D-Alanine [cytosol]
   Genes: (1590_._346_._peg_._2045 or 1590_._346_._peg_._2549 or 1590_._346_._peg_._335) or (1590_._346_._peg_._2045 or 1590_._346_._peg_._2549 or 1590_._346_._peg_._335)

52. D-galactose transport in via proton symport
   H+ [extracellular] + Galactose [extracellular] <=> H+ [cytosol] + Galactose [cytosol]
   Genes: 1590_._346_._peg_._2723

53. cytosine transport in via proton symport
   H+ [extracellular] + Cytosine [extracellular] <=> H+ [cytosol] + Cytosine [cytosol]
   Genes: 1590_._346_._peg_._2577

54. Na+/malate symporter
   L-Malate [extracellular] + Na+ [extracellular] <=> L-Malate [cytosol] + Na+ [cytosol]
   Genes: 1590_._346_._peg_._1538 or 1590_._346_._peg_._2976

55. Maltose permease MAL31, EC 2.A.56.-.-
   H+ [extracellular] + L-Malate [extracellular] <=> H+ [cytosol] + L-Malate [cytosol]
   Genes: 1590_._346_._peg_._1538 or 1590_._346_._peg_._2976

56. Thiamine transporter
   H+ [extracellular] + Thiamin [extracellular] <=> H+ [cytosol] + Thiamin [cytosol]
   Genes: 1590_._346_._peg_._2577

57. L-lactate reversible transport via proton symport
   H+ [extracellular] + L-Lactate [extracellular] <=> H+ [cytosol] + L-Lactate [cytosol]
   Genes: 1590_._346_._peg_._338

58. L-lysine reversible transport via proton symport
   L-Lysine [extracellular] + H+ [extracellular] <=> L-Lysine [cytosol] + H+ [cytosol]
   Genes: 1590_._346_._peg_._1462

59. Glycine betaine transport via ABC system, EC 3.A.1.12.-
   H2O [cytosol] + ATP [cytosol] + BET [extracellular] => ADP [cytosol] + Phosphate [cytosol] + H+ [cytosol] + BET [cytosol]
   Genes: (1590_._346_._peg_._2528 and 1590_._346_._peg_._2528 and 1590_._346_._peg_._2529) or 1590_._346_._peg_._2529

60. Gly-Try ABC transporters, EC 3.A.1.5.-
   H2O [cytosol] + ATP [cytosol] + Gly-Tyr [extracellular] => ADP [cytosol] + Phosphate [cytosol] + H+ [cytosol] + Gly-Tyr [cytosol]
   Genes: 1590_._346_._peg_._1033 or 1590_._346_._peg_._1031 or 1590_._346_._peg_._1032 or (1590_._346_._peg_._1029 or 1590_._346_._peg_._1173 or 1590_._346_._peg_._2380 or 1590_._346_._peg_._2381 or 1590_._346_._peg_._2925 or 1590_._346_._peg_._2946 or 1590_._346_._peg_._3007)

61. ATP phosphohydrolase (ferric-ion-transporting), EC 3.6.3.30, 7.2.2.e
   H2O [cytosol] + ATP [cytosol] + fe3 [extracellular] => ADP [cytosol] + Phosphate [cytosol] + H+ [cytosol] + fe3 [cytosol]

62. Proton sodium antiport
   H+ [cytosol] + Na+ [extracellular] <=> H+ [extracellular] + Na+ [cytosol]
   Genes: (1590_._346_._peg_._1261 or 1590_._346_._peg_._648) or (1590_._346_._peg_._1295 or 1590_._346_._peg_._1371 or 1590_._346_._peg_._2300 or 1590_._346_._peg_._2782) or (1590_._346_._peg_._1295 or 1590_._346_._peg_._1371 or 1590_._346_._peg_._2300 or 1590_._346_._peg_._2782)

63. manganese transport in via proton symport, EC 2.A.55.-.-
   Mn2+ [extracellular] + H+ [extracellular] => Mn2+ [cytosol] + H+ [cytosol]
   Genes: 1590_._346_._peg_._1636 or 1590_._346_._peg_._1863 or 1590_._346_._peg_._2438

64. cobalt transport in/out via permease (no H+)
   Co2+ [cytosol] <=> Co2+ [extracellular]
   Genes: 1590_._346_._peg_._1083

65. arsenobetaine transport in via ABC system
   H2O [cytosol] + ATP [cytosol] + ARSENOBETAINE [extracellular] => ADP [cytosol] + Phosphate [cytosol] + H+ [cytosol] + ARSENOBETAINE [cytosol]
   Genes: 1590_._346_._peg_._2528 and 1590_._346_._peg_._2528 and 1590_._346_._peg_._2529

66. L-methionine S-oxide transport via ABC system
   H2O [cytosol] + ATP [cytosol] + L-Methionine S-oxide [extracellular] => ADP [cytosol] + Phosphate [cytosol] + H+ [cytosol] + L-Methionine S-oxide [cytosol]
   Genes: (1590_._346_._peg_._2144 or 1590_._346_._peg_._2501 or 1590_._346_._peg_._272) and (1590_._346_._peg_._2145 or 1590_._346_._peg_._2503 or 1590_._346_._peg_._271)

67. Transport of a-ketoglutarate, extracellular, EC 2.A.1.6.-
   2-Oxoglutarate [extracellular] + H+ [extracellular] <=> 2-Oxoglutarate [cytosol] + H+ [cytosol]
   Genes: 1590_._346_._peg_._1538 or 1590_._346_._peg_._2976

68. Mercury (Hg+2) ABC transporter
   H2O [cytosol] + ATP [cytosol] + Hg2+ [cytosol] => ADP [cytosol] + Phosphate [cytosol] + H+ [cytosol] + Hg2+ [extracellular]
   Genes: 1590_._346_._peg_._1658 or 1590_._346_._peg_._1916 or 1590_._346_._peg_._2569

69. oligopeptide-transporting ATPase, EC 3.6.3.23, 3.A.1.5.-
   H2O [cytosol] + ATP [cytosol] + Ala-Leu [extracellular] => ADP [cytosol] + Phosphate [cytosol] + H+ [cytosol] + Ala-Leu [cytosol]
   Genes: 1590_._346_._peg_._1033 or 1590_._346_._peg_._1031 or 1590_._346_._peg_._1032 or (1590_._346_._peg_._1029 or 1590_._346_._peg_._1173 or 1590_._346_._peg_._2380 or 1590_._346_._peg_._2381 or 1590_._346_._peg_._2925 or 1590_._346_._peg_._2946 or 1590_._346_._peg_._3007)

70. oligopeptide-transporting ATPase, EC 3.6.3.23
   H2O [cytosol] + ATP [cytosol] + gly-asp-L [extracellular] => ADP [cytosol] + Phosphate [cytosol] + H+ [cytosol] + gly-asp-L [cytosol]
   Genes: 1590_._346_._peg_._1033 or 1590_._346_._peg_._1031 or 1590_._346_._peg_._1032 or (1590_._346_._peg_._1029 or 1590_._346_._peg_._1173 or 1590_._346_._peg_._2380 or 1590_._346_._peg_._2381 or 1590_._346_._peg_._2925 or 1590_._346_._peg_._2946 or 1590_._346_._peg_._3007)

71. Citrate transport via succinate antiport
   Succinate [cytosol] + Citrate [extracellular] <=> Succinate [extracellular] + Citrate [cytosol]
   Genes: 1590_._346_._peg_._1527

72. cytochrome oxidase bd (menaquinol-8: 2 protons)
   0.5 O2 [cytosol] + 2 H+ [cytosol] + Menaquinol 8 [cytosol] => H2O [cytosol] + 2 H+ [extracellular] + Menaquinone 8 [cytosol]
   Genes: 1590_._346_._peg_._1562 or 1590_._346_._peg_._1563

73. monosaccharide-transporting ATPase, EC 3.6.3.17
   H2O [cytosol] + ATP [cytosol] + D-Ribose [extracellular] => ADP [cytosol] + Phosphate [cytosol] + H+ [cytosol] + D-Ribose [cytosol]
   Genes: 1590_._346_._peg_._2902

74. Hypoxanthine ion-coupled transport
   H+ [extracellular] + HYXN [extracellular] <=> H+ [cytosol] + HYXN [cytosol]
   Genes: 1590_._346_._peg_._1325 or 1590_._346_._peg_._2810

75. Crotono-betaine ABC transport
   H2O [cytosol] + ATP [cytosol] + crotonobetaine [extracellular] => ADP [cytosol] + Phosphate [cytosol] + H+ [cytosol] + crotonobetaine [cytosol]
   Genes: 1590_._346_._peg_._2528 and 1590_._346_._peg_._2528 and 1590_._346_._peg_._2529

76. Dipeptide transport via ABC system (gly-pro-L), EC 3.A.1.5.-
   H2O [cytosol] + ATP [cytosol] + gly-pro-L [extracellular] => ADP [cytosol] + Phosphate [cytosol] + H+ [cytosol] + gly-pro-L [cytosol]
   Genes: 1590_._346_._peg_._1033 or 1590_._346_._peg_._1031 or 1590_._346_._peg_._1032 or (1590_._346_._peg_._1029 or 1590_._346_._peg_._1173 or 1590_._346_._peg_._2380 or 1590_._346_._peg_._2381 or 1590_._346_._peg_._2925 or 1590_._346_._peg_._2946 or 1590_._346_._peg_._3007)

77. Gly-Leu ABC transporters, EC 3.A.1.5.-
   H2O [cytosol] + ATP [cytosol] + Gly-Leu [extracellular] => ADP [cytosol] + Phosphate [cytosol] + H+ [cytosol] + Gly-Leu [cytosol]
   Genes: 1590_._346_._peg_._1033 or 1590_._346_._peg_._1031 or 1590_._346_._peg_._1032 or (1590_._346_._peg_._1029 or 1590_._346_._peg_._1173 or 1590_._346_._peg_._2380 or 1590_._346_._peg_._2381 or 1590_._346_._peg_._2925 or 1590_._346_._peg_._2946 or 1590_._346_._peg_._3007)

78. Biotin ABC transporter
   H2O [cytosol] + ATP [cytosol] + BIOT [extracellular] => ADP [cytosol] + Phosphate [cytosol] + H+ [cytosol] + BIOT [cytosol]
   Genes: 1590_._346_._peg_._2497

79. ABC-type manganese permease complex, EC 3.6.3.35, 3.A.1.15.-, 7.2.2.c
   H2O [cytosol] + ATP [cytosol] + Mn2+ [extracellular] => ADP [cytosol] + Phosphate [cytosol] + Mn2+ [cytosol] + H+ [cytosol]
   Genes: 1590_._346_._peg_._1533 and 1590_._346_._peg_._1534 and 1590_._346_._peg_._1535

80. O2 transport via diffusion
   O2 [extracellular] <=> O2 [cytosol]

81. Dipeptide transport via ABC system (gly-glu)
   H2O [cytosol] + ATP [cytosol] + gly-glu-L [extracellular] => ADP [cytosol] + Phosphate [cytosol] + H+ [cytosol] + gly-glu-L [cytosol]
   Genes: 1590_._346_._peg_._1033 or 1590_._346_._peg_._1031 or 1590_._346_._peg_._1032 or (1590_._346_._peg_._1029 or 1590_._346_._peg_._1173 or 1590_._346_._peg_._2380 or 1590_._346_._peg_._2381 or 1590_._346_._peg_._2925 or 1590_._346_._peg_._2946 or 1590_._346_._peg_._3007)

82. oligopeptide-transporting ATPase, EC 3.6.3.23, 3.A.1.5.-
   H2O [cytosol] + ATP [cytosol] + Ala-Gln [extracellular] => ADP [cytosol] + Phosphate [cytosol] + H+ [cytosol] + Ala-Gln [cytosol]
   Genes: 1590_._346_._peg_._1033 or 1590_._346_._peg_._1031 or 1590_._346_._peg_._1032 or (1590_._346_._peg_._1029 or 1590_._346_._peg_._1173 or 1590_._346_._peg_._2380 or 1590_._346_._peg_._2381 or 1590_._346_._peg_._2925 or 1590_._346_._peg_._2946 or 1590_._346_._peg_._3007)

83. Uracil permease, EC 2.A.40.-.-
   H+ [extracellular] + Uracil [extracellular] <=> H+ [cytosol] + Uracil [cytosol]
   Genes: 1590_._346_._peg_._2577 or 1590_._346_._peg_._2162

84. ATP phosphohydrolase (polar-amino-acid-importing), EC 3.6.3.21, 7.4.2.1
   H2O [cytosol] + ATP [cytosol] + L-Glutamine [extracellular] => ADP [cytosol] + Phosphate [cytosol] + L-Glutamine [cytosol] + H+ [cytosol]
   Genes: 1590_._346_._peg_._1349

85. Dipeptide transport via ABC system (met-ala), EC 3.A.1.5.-
   H2O [cytosol] + ATP [cytosol] + met-L-ala-L [extracellular] => ADP [cytosol] + Phosphate [cytosol] + H+ [cytosol] + met-L-ala-L [cytosol]
   Genes: 1590_._346_._peg_._1033 or 1590_._346_._peg_._1031 or 1590_._346_._peg_._1032 or (1590_._346_._peg_._1029 or 1590_._346_._peg_._1173 or 1590_._346_._peg_._2380 or 1590_._346_._peg_._2381 or 1590_._346_._peg_._2925 or 1590_._346_._peg_._2946 or 1590_._346_._peg_._3007)

86. Dipeptide transport via ABC system (gly-asn), EC 3.A.1.5.-
   H2O [cytosol] + ATP [cytosol] + gly-asn-L [extracellular] => ADP [cytosol] + Phosphate [cytosol] + H+ [cytosol] + gly-asn-L [cytosol]
   Genes: 1590_._346_._peg_._1033 or 1590_._346_._peg_._1031 or 1590_._346_._peg_._1032 or (1590_._346_._peg_._1029 or 1590_._346_._peg_._1173 or 1590_._346_._peg_._2380 or 1590_._346_._peg_._2381 or 1590_._346_._peg_._2925 or 1590_._346_._peg_._2946 or 1590_._346_._peg_._3007)

87. Potassium uptake, EC 1.A.1.-.-
   K+ [extracellular] <=> K+ [cytosol]
   Genes: 1590_._346_._peg_._2064

88. oligopeptide-transporting ATPase, EC 3.6.3.23, 3.A.1.5.-
   H2O [cytosol] + ATP [cytosol] + Ala-His [extracellular] => ADP [cytosol] + Phosphate [cytosol] + H+ [cytosol] + Ala-His [cytosol]
   Genes: 1590_._346_._peg_._1033 or 1590_._346_._peg_._1031 or 1590_._346_._peg_._1032 or (1590_._346_._peg_._1029 or 1590_._346_._peg_._1173 or 1590_._346_._peg_._2380 or 1590_._346_._peg_._2381 or 1590_._346_._peg_._2925 or 1590_._346_._peg_._2946 or 1590_._346_._peg_._3007)

89. thiamine transport via ABC system, EC 7.6.2.p
   H2O [cytosol] + ATP [cytosol] + Thiamin [extracellular] => ADP [cytosol] + Phosphate [cytosol] + H+ [cytosol] + Thiamin [cytosol]
   Genes: 1590_._346_._peg_._2397 and 1590_._346_._peg_._2398

90. CO2 transporter via diffusion
   CO2 [extracellular] <=> CO2 [cytosol]

91. calcium transport in/out via proton antiporter, EC 2.A.19.-.-
   Ca2+ [extracellular] + H+ [cytosol] => Ca2+ [cytosol] + H+ [extracellular]

92. nonpolar-amino-acid-transporting ATPase, EC 3.6.3.22
   H2O [cytosol] + ATP [cytosol] + L-Isoleucine [extracellular] => ADP [cytosol] + Phosphate [cytosol] + H+ [cytosol] + L-Isoleucine [cytosol]

93. NMN permease
   Nicotinamide ribonucleotide [extracellular] => Nicotinamide ribonucleotide [cytosol]

94. folate transport via proton simport
   H+ [extracellular] + Folate [extracellular] => H+ [cytosol] + Folate [cytosol]

95. chlorideion transport out via diffusion
   Cl- [extracellular] => Cl- [cytosol]

96. Heme transport via ABC system
   H2O [cytosol] + ATP [cytosol] + Heme [extracellular] => ADP [cytosol] + Phosphate [cytosol] + Heme [cytosol] + H+ [cytosol]

97. Octadecanoate transport via proton symport
   H+ [extracellular] + ocdca [extracellular] => H+ [cytosol] + ocdca [cytosol]

98. Menaquinone transport
   Menaquinone 7 [extracellular] => Menaquinone 7 [cytosol]

99. ATP-dependent permease AUS1
   Lanosterol [extracellular] => Lanosterol [cytosol]

100. nonpolar-amino-acid-transporting ATPase, EC 3.6.3.22
   H2O [cytosol] + ATP [cytosol] + L-Valine [extracellular] => ADP [cytosol] + Phosphate [cytosol] + H+ [cytosol] + L-Valine [cytosol]

101. Pantothenate sodium symporter
   PAN [extracellular] + Na+ [extracellular] => PAN [cytosol] + Na+ [cytosol]

102. spermidine transport via ABC system, EC 3.6.3.31
   H2O [cytosol] + ATP [cytosol] + Spermidine [extracellular] => ADP [cytosol] + Phosphate [cytosol] + H+ [cytosol] + Spermidine [cytosol]

103. sulfate transport in via proton symport, EC 2.A.53.-.-
   Sulfate [extracellular] + H+ [extracellular] => Sulfate [cytosol] + H+ [cytosol]

104. Copper transport via ABC system
   H2O [cytosol] + ATP [cytosol] + Cu2+ [extracellular] => ADP [cytosol] + Phosphate [cytosol] + Cu2+ [cytosol] + H+ [cytosol]
   Genes: 1590_._346_._peg_._1658 or 1590_._346_._peg_._1916 or 1590_._346_._peg_._2569

105. Copper-transporting ATPase, EC 3.6.3.-, 3.6.3.4, 3.A.3.-.-
   H2O [cytosol] + ATP [cytosol] + Cu2+ [cytosol] => ADP [cytosol] + Phosphate [cytosol] + Cu2+ [extracellular] + H+ [cytosol]
   Genes: 1590_._346_._peg_._1658 or 1590_._346_._peg_._1916 or 1590_._346_._peg_._2569

106. Mg2+-importing ATPase, EC 3.6.3.2, 7.2.2.m
   H2O [cytosol] + ATP [cytosol] + Mg [extracellular] => ADP [cytosol] + Phosphate [cytosol] + H+ [cytosol] + Mg [cytosol]

107. magnesium transport in/out via permease (no H+), EC 1.A.35.-.-
   Mg [cytosol] <=> Mg [extracellular]
   Genes: 1590_._346_._peg_._1083

Genes: 1590_._346_._peg_._1562, 1590_._346_._peg_._2144, 1590_._346_._peg_._2501, 1590_._346_._peg_._272, 1590_._346_._peg_._2145, 1590_._346_._peg_._2503, 1590_._346_._peg_._271, 1590_._346_._peg_._1658, 1590_._346_._peg_._1916, 1590_._346_._peg_._2569, 1590_._346_._peg_._2045, 1590_._346_._peg_._2549, 1590_._346_._peg_._335, 1590_._346_._peg_._1033, 1590_._346_._peg_._1031, 1590_._346_._peg_._1032, 1590_._346_._peg_._1029, 1590_._346_._peg_._1173, 1590_._346_._peg_._2380, 1590_._346_._peg_._2381, 1590_._346_._peg_._2925, 1590_._346_._peg_._2946, 1590_._346_._peg_._3007, 1590_._346_._peg_._1355, 1590_._346_._peg_._1988, 1590_._346_._peg_._2683, 1590_._346_._peg_._2696, 1590_._346_._peg_._3162, 1590_._346_._peg_._1039, 1590_._346_._peg_._2687, 1590_._346_._peg_._581, 1590_._346_._peg_._3052, 1590_._346_._peg_._3051, 1590_._346_._peg_._1254, 1590_._346_._peg_._2723, 1590_._346_._peg_._2410, 1590_._346_._peg_._2412, 1590_._346_._peg_._1018, 1590_._346_._peg_._2513, 1590_._346_._peg_._44, 1590_._346_._peg_._875, 1590_._346_._peg_._885, 1590_._346_._peg_._888, 1590_._346_._peg_._889, 1590_._346_._peg_._886, 1590_._346_._peg_._887, 1590_._346_._peg_._1563, 1590_._346_._peg_._144, 1590_._346_._peg_._704, 1590_._346_._peg_._2369, 1590_._346_._peg_._903, 1590_._346_._peg_._2713, 1590_._346_._peg_._2714, 1590_._346_._peg_._722, 1590_._346_._peg_._1437, 1590_._346_._peg_._2492, 1590_._346_._peg_._1961, 1590_._346_._peg_._1842, 1590_._346_._peg_._2244, 1590_._346_._peg_._2528, 1590_._346_._peg_._2529, 1590_._346_._peg_._2808, 1590_._346_._peg_._2577, 1590_._346_._peg_._397, 1590_._346_._peg_._2896, 1590_._346_._peg_._2898, 1590_._346_._peg_._1538, 1590_._346_._peg_._2976, 1590_._346_._peg_._794, 1590_._346_._peg_._792, 1590_._346_._peg_._797, 1590_._346_._peg_._798, 1590_._346_._peg_._793, 1590_._346_._peg_._338, 1590_._346_._peg_._1462, 1590_._346_._peg_._1261, 1590_._346_._peg_._648, 1590_._346_._peg_._1295, 1590_._346_._peg_._1371, 1590_._346_._peg_._2300, 1590_._346_._peg_._2782, 1590_._346_._peg_._1636, 1590_._346_._peg_._1863, 1590_._346_._peg_._2438, 1590_._346_._peg_._1083, 1590_._346_._peg_._1527, 1590_._346_._peg_._2431, 1590_._346_._peg_._2432, 1590_._346_._peg_._921, 1590_._346_._peg_._2902, 1590_._346_._peg_._1325, 1590_._346_._peg_._2810, 1590_._346_._peg_._2497, 1590_._346_._peg_._1533, 1590_._346_._peg_._1534, 1590_._346_._peg_._1535, 1590_._346_._peg_._2162, 1590_._346_._peg_._1349, 1590_._346_._peg_._2064, 1590_._346_._peg_._2397, 1590_._346_._peg_._2398, 1590_._346_._peg_._1585, 1590_._346_._peg_._1878, 1590_._346_._peg_._2448, 1590_._346_._peg_._2678, 1590_._346_._peg_._3163, 1590_._346_._peg_._678, 1590_._346_._peg_._681, 1590_._346_._peg_._2871, 1590_._346_._peg_._3161, 1590_._346_._peg_._1877, 1590_._346_._peg_._2872